AGORA2 Cutibacterium acnes HL059PA2: Squalene and cholesterol synthesis
Organism: Cutibacterium acnes HL059PA2
4 reactions and 6 genes.

1. Diphosphomevalonate Decarboxylase, Cytosol (DPMVDc)
   (R)-5-Diphosphomevalonate + ATP -> ADP + Carbon dioxide + Isopentenyl diphosphate + hydrogenphosphate  (cytosol)
   Genes: WP_002519989.1

2. Isopentenyl-Diphosphate D-Isomerase (IPDDI), EC 5.3.3.2
   Isopentenyl diphosphate <-> Dimethylallyl diphosphate  (cytosol)
   Genes: HMPREF9590_RS10510 or WP_002516279.1

3. (2E,6E)-farnesyl-diphosphate diphosphate-lyase(alpha-farnesene-forming) (FDPDPL)
   Farnesyl diphosphate <-> alpha-Farnesene + Diphosphate  (cytosol)
   Genes: WP_002517990.1 or HMPREF9590_RS02545

4. Mevalonate Kinase (ATP) Cytosol (MEVK1c)
   ATP + (R)-mevalonate -> (R)-5-phosphonatomevalonate(3-) + ADP + proton  (cytosol)
   Genes: HMPREF9590_RS11815